One carbon pool by folate in Bordetella parapertussis Bpp5
Subsystem of KBase model GCF_000317935.1, a genome-scale metabolic model of Bordetella parapertussis Bpp5. It holds 7 reactions and 5 genes.
The model file names no subsystems; reactions are grouped by the subsystem or pathway that their identifiers have in BiGG, VMH, KEGG or MetaCyc, so a group may be only a fragment of its pathway.

1. 5-methyltetrahydrofolate:NADP+ oxidoreductase, EC 1.5.1.20
   NADP + 5-Methyltetrahydrofolate <-> NADPH + H+ + 5-10-Methylenetetrahydrofolate  (cytosol)
   Genes: BN117_0196
   KEGG R01224

2. 5,10-methylenetetrahydrofolate:NADP+ oxidoreductase, EC 1.5.1.5
   NADP + 5-10-Methylenetetrahydrofolate <-> NADPH + 5-10-Methenyltetrahydrofolate  (cytosol)
   Genes: BN117_1156 and BN117_2391
   KEGG R01220

3. 5,10-Methenyltetrahydrofolate 5-hydrolase(decyclizing), EC 3.5.4.9
   H2O + 5-10-Methenyltetrahydrofolate <-> H+ + 10-Formyltetrahydrofolate  (cytosol)
   Genes: BN117_1156 and BN117_2391
   KEGG R01655

4. 5-methyltetrahydrofolate:NAD+ oxidoreductase, EC 1.5.1.20
   NAD + 5-Methyltetrahydrofolate <-> NADH + H+ + 5-10-Methylenetetrahydrofolate  (cytosol)
   Genes: BN117_0196
   KEGG R07168

5. 5-Formyltetrahydrofolate cyclo-ligase (ADP-forming), EC 6.3.3.2
   ATP + 5-Formyltetrahydrofolate -> ADP + Phosphate + 5-10-Methenyltetrahydrofolate  (cytosol)
   Genes: BN117_0200
   KEGG R02301

6. 5,6,7,8-Tetrahydrofolate:NADP+ oxidoreductase, EC 1.5.1.3
   NADP + Tetrahydrofolate <-> NADPH + H+ + Dihydrofolate  (cytosol)
   Genes: BN117_0817
   KEGG R00939

7. Dihydrofolate:NADP+ oxidoreductase, EC 1.5.1.3
   NADP + Dihydrofolate <-> NADPH + H+ + Folate  (cytosol)
   Genes: BN117_0817
   KEGG R02236

Genes: BN117_0196, BN117_1156, BN117_2391, BN117_0200, BN117_0817